One subsystem of Recon3D_copy (cdanielmachado/fluxbound), a genome-scale metabolic model of Homo sapiens: 9 reactions and 100 genes (part 56 of 92).
The model file names no subsystems; reactions are grouped by the subsystem or pathway that their identifiers have in BiGG, VMH, KEGG or MetaCyc, so a group may be only a fragment of its pathway.

(continued) ATP5F1D and ATP5F1E and ATP5PB and ATP5MC3 and ATP5ME and ATP5PF and ATP5PO and ATP5MF) or (ATP5PD and ATP5MG and ATP5MGL and DMAC2L and NSF and ATP5F1A and ATP5F1B and ATP5F1C and ATP5F1D and ATP5F1E and ATP5PB and ATP5MC3 and ATP5ME and ATP5PF and ATP5PO and ATP5MF) or (ATP5PD and ATP5MG and ATP5MGL and DMAC2L and NSF and ATP5F1A and ATP5F1B and ATP5F1C and ATP5F1D and ATP5F1E and ATP5PB and ATP5MC3 and ATP5ME and ATP5PF and ATP5PO and ATP5MF) or (ATP5PD and ATP5MG and ATP5MGL and DMAC2L and NSF and ATP5F1A and ATP5F1B and ATP5F1C and ATP5F1D and ATP5F1E and ATP5PB and ATP5MC3 and ATP5ME and ATP5PF and ATP5PO and ATP5MF) or (ATP5PD and ATP5MG and ATP5MGL and DMAC2L and NSF and ATP5F1A and ATP5F1B and ATP5F1C and ATP5F1D and ATP5F1E and ATP5PB and ATP5MC3 and ATP5ME and ATP5PF and ATP5PO and ATP5MF) or (ATP5PD and ATP5MG and ATP5MGL and DMAC2L and NSF and ATP5F1A and ATP5F1B and ATP5F1C and ATP5F1D and ATP5F1E and ATP5PB and ATP5MC3 and ATP5ME and ATP5PF and ATP5PO and ATP5MF) or (ATP5PD and ATP5MG and ATP5MGL and DMAC2L and NSF and ATP5F1A and ATP5F1B and ATP5F1C and ATP5F1D and ATP5F1E and ATP5PB and ATP5MC3 and ATP5ME and ATP5PF and ATP5PO and ATP5MF) or (ATP5PD and ATP5MG and ATP5MGL and DMAC2L and NSF and ATP5F1A and ATP5F1B and ATP5F1C and ATP5F1D and ATP5F1E and ATP5PB and ATP5MC3 and ATP5ME and ATP5PF and ATP5PO and ATP5MF) or (ATP5PD and ATP5MG and ATP5MGL and DMAC2L and NSF and ATP5F1A and ATP5F1B and ATP5F1C and ATP5F1D and ATP5F1E and ATP5PB and ATP5MC3 and ATP5ME and ATP5PF and ATP5PO and ATP5MF) or (ATP5PD and ATP5MG and ATP5MGL and DMAC2L and NSF and ATP5F1A and ATP5F1B and ATP5F1C and ATP5F1D and ATP5F1E and ATP5PB and ATP5MC3 and ATP5ME and ATP5PF and ATP5PO and ATP5MF) or (ATP5PD and ATP5MG and ATP5MGL and DMAC2L and NSF and ATP5F1A and ATP5F1B and ATP5F1C and ATP5F1D and ATP5F1E and ATP5PB and ATP5MC3 and ATP5ME and ATP5PF and ATP5PO and ATP5MF) or (ATP5PD and ATP5MG and ATP5MGL and DMAC2L and NSF and ATP5F1A and ATP5F1B and ATP5F1C and ATP5F1D and ATP5F1E and ATP5PB and ATP5MC3 and ATP5ME and ATP5PF and ATP5PO and ATP5MF) or (ATP5PD and ATP5MG and ATP5MGL and DMAC2L and NSF and ATP5F1A and ATP5F1B and ATP5F1C and ATP5F1D and ATP5F1E and ATP5PB and ATP5MC3 and ATP5ME and ATP5PF and ATP5PO and ATP5MF) or (ATP5PD and ATP5MG and ATP5MGL and DMAC2L and NSF and ATP5F1A and ATP5F1B and ATP5F1C and ATP5F1D and ATP5F1E and ATP5PB and ATP5MC3 and ATP5ME and ATP5PF and ATP5PO and ATP5MF) or (ATP5PD and ATP5MG and ATP5MGL and DMAC2L and NSF and ATP5F1A and ATP5F1B and ATP5F1C and ATP5F1D and ATP5F1E and ATP5PB and ATP5MC3 and ATP5ME and ATP5PF and ATP5PO and ATP5MF) or (ATP5PD and ATP5MG and ATP5MGL and DMAC2L and NSF and ATP5F1A and ATP5F1B and ATP5F1C and ATP5F1D and ATP5F1E and ATP5PB and ATP5MC3 and ATP5ME and ATP5PF and ATP5PO and ATP5MF) or (ATP5PD and ATP5MG and ATP5MGL and DMAC2L and NSF and ATP5F1A and ATP5F1B and ATP5F1C and ATP5F1D and ATP5F1E and ATP5PB and ATP5MC3 and ATP5ME and ATP5PF and ATP5PO and ATP5MF) or (ATP5PD and ATP5MG and ATP5MGL and DMAC2L and NSF and ATP5F1A and ATP5F1B and ATP5F1C and ATP5F1D and ATP5F1E and ATP5PB and ATP5MC3 and ATP5ME and ATP5PF and ATP5PO and ATP5MF) or (ATP5PD and ATP5MG and ATP5MGL and DMAC2L and NSF and ATP5F1A and ATP5F1B and ATP5F1C and ATP5F1D and ATP5F1E and ATP5PB and ATP5MC3 and ATP5ME and ATP5PF and ATP5PO and ATP5MF) or (ATP5PD and ATP5MG and ATP5MGL and DMAC2L and NSF and ATP5F1A and ATP5F1B and ATP5F1C and ATP5F1D and ATP5F1E and ATP5PB and ATP5MC3 and ATP5ME and ATP5PF and ATP5PO and ATP5MF) or (ATP5PD and ATP5MG and ATP5MGL and DMAC2L and NSF and ATP5F1A and ATP5F1B and ATP5F1C and ATP5F1D and ATP5F1E and ATP5PB and ATP5MC3 and ATP5ME and ATP5PF and ATP5PO and ATP5MF) or (ATP5PD and ATP5MG and ATP5MGL and DMAC2L and NSF and ATP5F1A and ATP5F1B and ATP5F1C and ATP5F1D and ATP5F1E and ATP5PB and ATP5MC3 and ATP5ME and ATP5PF and ATP5PO and ATP5MF) or (ATP5PD and ATP5MG and ATP5MGL and DMAC2L and NSF and ATP5F1A and ATP5F1B and ATP5F1C and ATP5F1D and ATP5F1E and ATP5PB and ATP5MC3 and ATP5ME and ATP5PF and ATP5PO and ATP5MF) or (ATP5PD and ATP5MG and ATP5MGL and DMAC2L and NSF and ATP5F1A and ATP5F1B and ATP5F1C and ATP5F1D and ATP5F1E and ATP5PB and ATP5MC3 and ATP5ME and ATP5PF and ATP5PO and ATP5MF) or (ATP5PD and ATP5MG and ATP5MGL and DMAC2L and NSF and ATP5F1A and ATP5F1B and ATP5F1C and ATP5F1D and ATP5F1E and ATP5PB and ATP5MC3 and ATP5ME and ATP5PF and ATP5PO and ATP5MF) or (ATP5PD and ATP5MG and ATP5MGL and DMAC2L and NSF and ATP5F1A and ATP5F1B and ATP5F1C and ATP5F1D and ATP5F1E and ATP5PB and ATP5MC1 and ATP5ME and ATP5PF and ATP5PO and ATP5MF) or (ATP5PD and ATP5MG and ATP5MGL and DMAC2L and NSF and ATP5F1A and ATP5F1B and ATP5F1C and ATP5F1D and ATP5F1E and ATP5PB and ATP5MC1 and ATP5ME and ATP5PF and ATP5PO and ATP5MF) or (ATP5PD and ATP5MG and ATP5MGL and DMAC2L and NSF and ATP5F1A and ATP5F1B and ATP5F1C and ATP5F1D and ATP5F1E and ATP5PB and ATP5MC1 and ATP5ME and ATP5PF and ATP5PO and ATP5MF) or (ATP5PD and ATP5MG and ATP5MGL and DMAC2L and NSF and ATP5F1A and ATP5F1B and ATP5F1C and ATP5F1D and ATP5F1E and ATP5PB and ATP5MC1 and ATP5ME and ATP5PF and ATP5PO and ATP5MF) or (ATP5PD and ATP5MG and ATP5MGL and DMAC2L and NSF and ATP5F1A and ATP5F1B and ATP5F1C and ATP5F1D and ATP5F1E and ATP5PB and ATP5MC1 and ATP5ME and ATP5PF and ATP5PO and ATP5MF) or (ATP5PD and ATP5MG and ATP5MGL and DMAC2L and NSF and ATP5F1A and ATP5F1B and ATP5F1C and ATP5F1D and ATP5F1E and ATP5PB and ATP5MC1 and ATP5ME and ATP5PF and ATP5PO and ATP5MF) or (ATP5PD and ATP5MG and ATP5MGL and DMAC2L and NSF and ATP5F1A and ATP5F1B and ATP5F1C and ATP5F1D and ATP5F1E and ATP5PB and ATP5MC1 and ATP5ME and ATP5PF and ATP5PO and ATP5MF) or (ATP5PD and ATP5MG and ATP5MGL and DMAC2L and NSF and ATP5F1A and ATP5F1B and ATP5F1C and ATP5F1D and ATP5F1E and ATP5PB and ATP5MC1 and ATP5ME and ATP5PF and ATP5PO and ATP5MF) or (ATP5PD and ATP5MG and ATP5MGL and DMAC2L and NSF and ATP5F1A and ATP5F1B and ATP5F1C and ATP5F1D and ATP5F1E and ATP5PB and ATP5MC1 and ATP5ME and ATP5PF and ATP5PO and ATP5MF) or (ATP5PD and ATP5MG and ATP5MGL and DMAC2L and NSF and ATP5F1A and ATP5F1B and ATP5F1C and ATP5F1D and ATP5F1E and ATP5PB and ATP5MC1 and ATP5ME and ATP5PF and ATP5PO and ATP5MF) or (ATP5PD and ATP5MG and ATP5MGL and DMAC2L and NSF and ATP5F1A and ATP5F1B and ATP5F1C and ATP5F1D and ATP5F1E and ATP5PB and ATP5MC1 and ATP5ME and ATP5PF and ATP5PO and ATP5MF) or (ATP5PD and ATP5MG and ATP5MGL and DMAC2L and NSF and ATP5F1A and ATP5F1B and ATP5F1C and ATP5F1D and ATP5F1E and ATP5PB and ATP5MC1 and ATP5ME and ATP5PF and ATP5PO and ATP5MF) or (ATP5PD and ATP5MG and ATP5MGL and DMAC2L and NSF and ATP5F1A and ATP5F1B and ATP5F1C and ATP5F1D and ATP5F1E and ATP5PB and ATP5MC1 and ATP5ME and ATP5PF and ATP5PO and ATP5MF) or (ATP5PD and ATP5MG and ATP5MGL and DMAC2L and NSF and ATP5F1A and ATP5F1B and ATP5F1C and ATP5F1D and ATP5F1E and ATP5PB and ATP5MC1 and ATP5ME and ATP5PF and ATP5PO and ATP5MF) or (ATP5PD and ATP5MG and ATP5MGL and DMAC2L and NSF and ATP5F1A and ATP5F1B and ATP5F1C and ATP5F1D and ATP5F1E and ATP5PB and ATP5MC1 and ATP5ME and ATP5PF and ATP5PO and ATP5MF) or (ATP5PD and ATP5MG and ATP5MGL and DMAC2L and NSF and ATP5F1A and ATP5F1B and ATP5F1C and ATP5F1D and ATP5F1E and ATP5PB and ATP5MC1 and ATP5ME and ATP5PF and ATP5PO and ATP5MF) or (ATP5PD and ATP5MG and ATP5MGL and DMAC2L and NSF and ATP5F1A and ATP5F1B and ATP5F1C and ATP5F1D and ATP5F1E and ATP5PB and ATP5MC1 and ATP5ME and ATP5PF and ATP5PO and ATP5MF) or (ATP5PD and ATP5MG and ATP5MGL and DMAC2L and NSF and ATP5F1A and ATP5F1B and ATP5F1C and ATP5F1D and ATP5F1E and ATP5PB and ATP5MC1 and ATP5ME and ATP5PF and ATP5PO and ATP5MF) or (ATP5PD and ATP5MG and ATP5MGL and DMAC2L and NSF and ATP5F1A and ATP5F1B and ATP5F1C and ATP5F1D and ATP5F1E and ATP5PB and ATP5MC1 and ATP5ME and ATP5PF and ATP5PO and ATP5MF) or (ATP5PD and ATP5MG and ATP5MGL and DMAC2L and NSF and ATP5F1A and ATP5F1B and ATP5F1C and ATP5F1D and ATP5F1E and ATP5PB and ATP5MC1 and ATP5ME and ATP5PF and ATP5PO and ATP5MF) or (ATP5PD and ATP5MG and ATP5MGL and DMAC2L and NSF and ATP5F1A and ATP5F1B and ATP5F1C and ATP5F1D and ATP5F1E and ATP5PB and ATP5MC1 and ATP5ME and ATP5PF and ATP5PO and ATP5MF) or (ATP5PD and ATP5MG and ATP5MGL and DMAC2L and NSF and ATP5F1A and ATP5F1B and ATP5F1C and ATP5F1D and ATP5F1E and ATP5PB and ATP5MC1 and ATP5ME and ATP5PF and ATP5PO and ATP5MF) or (ATP5PD and ATP5MG and ATP5MGL and DMAC2L and NSF and ATP5F1A and ATP5F1B and ATP5F1C and ATP5F1D and ATP5F1E and ATP5PB and ATP5MC1 and ATP5ME and ATP5PF and ATP5PO and ATP5MF) or (ATP5PD and ATP5MG and ATP5MGL and DMAC2L and NSF and ATP5F1A and ATP5F1B and ATP5F1C and ATP5F1D and ATP5F1E and ATP5PB and ATP5MC1 and ATP5ME and ATP5PF and ATP5PO and ATP5MF) or (ATP5PD and ATP5MG and ATP5MGL and DMAC2L and NSF and ATP5F1A and ATP5F1B and ATP5F1C and ATP5F1D and ATP5F1E and ATP5PB and ATP5MC1 and ATP5ME and ATP5PF and ATP5PO and ATP5MF) or (ATP5PD and ATP5MG and ATP5MGL and DMAC2L and NSF and ATP5F1A and ATP5F1B and ATP5F1C and ATP5F1D and ATP5F1E and ATP5PB and ATP5MC1 and ATP5ME and ATP5PF and ATP5PO and ATP5MF) or (ATP5PD and ATP5MG and ATP5MGL and DMAC2L and NSF and ATP5F1A and ATP5F1B and ATP5F1C and ATP5F1D and ATP5F1E and ATP5PB and ATP5MC1 and ATP5ME and ATP5PF and ATP5PO and ATP5MF) or (ATP5PD and ATP5MG and ATP5MGL and DMAC2L and NSF and ATP5F1A and ATP5F1B and ATP5F1C and ATP5F1D and ATP5F1E and ATP5PB and ATP5MC1 and ATP5ME and ATP5PF and ATP5PO and ATP5MF) or (ATP5PD and ATP5MG and ATP5MGL and DMAC2L and NSF and ATP5F1A and ATP5F1B and ATP5F1C and ATP5F1D and ATP5F1E and ATP5PB and ATP5MC1 and ATP5ME and ATP5PF and ATP5PO and ATP5MF) or (ATP5PD and ATP5MG and ATP5MGL and DMAC2L and NSF and ATP5F1A and ATP5F1B and ATP5F1C and ATP5F1D and ATP5F1E and ATP5PB and ATP5MC1 and ATP5ME and ATP5PF and ATP5PO and ATP5MF) or (ATP5PD and ATP5MG and ATP5MGL and DMAC2L and NSF and ATP5F1A and ATP5F1B and ATP5F1C and ATP5F1D and ATP5F1E and ATP5PB and ATP5MC2 and ATP5ME and ATP5PF and ATP5PO and ATP5MF) or (ATP5PD and ATP5MG and ATP5MGL and DMAC2L and NSF and ATP5F1A and ATP5F1B and ATP5F1C and ATP5F1D and ATP5F1E and ATP5PB and ATP5MC2 and ATP5ME and ATP5PF and ATP5PO and ATP5MF) or (ATP5PD and ATP5MG and ATP5MGL and DMAC2L and NSF and ATP5F1A and ATP5F1B and ATP5F1C and ATP5F1D and ATP5F1E and ATP5PB and ATP5MC2 and ATP5ME and ATP5PF and ATP5PO and ATP5MF) or (ATP5PD and ATP5MG and ATP5MGL and DMAC2L and NSF and ATP5F1A and ATP5F1B and ATP5F1C and ATP5F1D and ATP5F1E and ATP5PB and ATP5MC2 and ATP5ME and ATP5PF and ATP5PO and ATP5MF) or (ATP5PD and ATP5MG and ATP5MGL and DMAC2L and NSF and ATP5F1A and ATP5F1B and ATP5F1C and ATP5F1D and ATP5F1E and ATP5PB and ATP5MC2 and ATP5ME and ATP5PF and ATP5PO and ATP5MF) or (ATP5PD and ATP5MG and ATP5MGL and DMAC2L and NSF and ATP5F1A and ATP5F1B and ATP5F1C and ATP5F1D and ATP5F1E and ATP5PB and ATP5MC2 and ATP5ME and ATP5PF and ATP5PO and ATP5MF) or (ATP5PD and ATP5MG and ATP5MGL and DMAC2L and NSF and ATP5F1A and ATP5F1B and ATP5F1C and ATP5F1D and ATP5F1E and ATP5PB and ATP5MC2 and ATP5ME and ATP5PF and ATP5PO and ATP5MF) or (ATP5PD and ATP5MG and ATP5MGL and DMAC2L and NSF and ATP5F1A and ATP5F1B and ATP5F1C and ATP5F1D and ATP5F1E and ATP5PB and ATP5MC2 and ATP5ME and ATP5PF and ATP5PO and ATP5MF) or (ATP5PD and ATP5MG and ATP5MGL and DMAC2L and NSF and ATP5F1A and ATP5F1B and ATP5F1C and ATP5F1D and ATP5F1E and ATP5PB and ATP5MC2 and ATP5ME and ATP5PF and ATP5PO and ATP5MF) or (ATP5PD and ATP5MG and ATP5MGL and DMAC2L and NSF and ATP5F1A and ATP5F1B and ATP5F1C and ATP5F1D and ATP5F1E and ATP5PB and ATP5MC2 and ATP5ME and ATP5PF and ATP5PO and ATP5MF) or (ATP5PD and ATP5MG and ATP5MGL and DMAC2L and NSF and ATP5F1A and ATP5F1B and ATP5F1C and ATP5F1D and ATP5F1E and ATP5PB and ATP5MC2 and ATP5ME and ATP5PF and ATP5PO and ATP5MF) or (ATP5PD and ATP5MG and ATP5MGL and DMAC2L and NSF and ATP5F1A and ATP5F1B and ATP5F1C and ATP5F1D and ATP5F1E and ATP5PB and ATP5MC2 and ATP5ME and ATP5PF and ATP5PO and ATP5MF) or (ATP5PD and ATP5MG and ATP5MGL and DMAC2L and NSF and ATP5F1A and ATP5F1B and ATP5F1C and ATP5F1D and ATP5F1E and ATP5PB and ATP5MC2 and ATP5ME and ATP5PF and ATP5PO and ATP5MF) or (ATP5PD and ATP5MG and ATP5MGL and DMAC2L and NSF and ATP5F1A and ATP5F1B and ATP5F1C and ATP5F1D and ATP5F1E and ATP5PB and ATP5MC2 and ATP5ME and ATP5PF and ATP5PO and ATP5MF) or (ATP5PD and ATP5MG and ATP5MGL and DMAC2L and NSF and ATP5F1A and ATP5F1B and ATP5F1C and ATP5F1D and ATP5F1E and ATP5PB and ATP5MC2 and ATP5ME and ATP5PF and ATP5PO and ATP5MF) or (ATP5PD and ATP5MG and ATP5MGL and DMAC2L and NSF and ATP5F1A and ATP5F1B and ATP5F1C and ATP5F1D and ATP5F1E and ATP5PB and ATP5MC2 and ATP5ME and ATP5PF and ATP5PO and ATP5MF) or (ATP5PD and ATP5MG and ATP5MGL and DMAC2L and NSF and ATP5F1A and ATP5F1B and ATP5F1C and ATP5F1D and ATP5F1E and ATP5PB and ATP5MC2 and ATP5ME and ATP5PF and ATP5PO and ATP5MF) or (ATP5PD and ATP5MG and ATP5MGL and DMAC2L and NSF and ATP5F1A and ATP5F1B and ATP5F1C and ATP5F1D and ATP5F1E and ATP5PB and ATP5MC2 and ATP5ME and ATP5PF and ATP5PO and ATP5MF) or (ATP5PD and ATP5MG and ATP5MGL and DMAC2L and NSF and ATP5F1A and ATP5F1B and ATP5F1C and ATP5F1D and ATP5F1E and ATP5PB and ATP5MC2 and ATP5ME and ATP5PF and ATP5PO and ATP5MF) or (ATP5PD and ATP5MG and ATP5MGL and DMAC2L and NSF and ATP5F1A and ATP5F1B and ATP5F1C and ATP5F1D and ATP5F1E and ATP5PB and ATP5MC2 and ATP5ME and ATP5PF and ATP5PO and ATP5MF) or (ATP5PD and ATP5MG and ATP5MGL and DMAC2L and NSF and ATP5F1A and ATP5F1B and ATP5F1C and ATP5F1D and ATP5F1E and ATP5PB and ATP5MC2 and ATP5ME and ATP5PF and ATP5PO and ATP5MF) or (ATP5PD and ATP5MG and ATP5MGL and DMAC2L and NSF and ATP5F1A and ATP5F1B and ATP5F1C and ATP5F1D and ATP5F1E and ATP5PB and ATP5MC2 and ATP5ME and ATP5PF and ATP5PO and ATP5MF) or (ATP5PD and ATP5MG and ATP5MGL and DMAC2L and NSF and ATP5F1A and ATP5F1B and ATP5F1C and ATP5F1D and ATP5F1E and ATP5PB and ATP5MC2 and ATP5ME and ATP5PF and ATP5PO and ATP5MF) or (ATP5PD and ATP5MG and ATP5MGL and DMAC2L and NSF and ATP5F1A and ATP5F1B and ATP5F1C and ATP5F1D and ATP5F1E and ATP5PB and ATP5MC2 and ATP5ME and ATP5PF and ATP5PO and ATP5MF) or (ATP5PD and ATP5MG and ATP5MGL and DMAC2L and NSF and ATP5F1A and ATP5F1B and ATP5F1C and ATP5F1D and ATP5F1E and ATP5PB and ATP5MC2 and ATP5ME and ATP5PF and ATP5PO and ATP5MF) or (ATP5PD and ATP5MG and ATP5MGL and DMAC2L and NSF and ATP5F1A and ATP5F1B and ATP5F1C and ATP5F1D and ATP5F1E and ATP5PB and ATP5MC2 and ATP5ME and ATP5PF and ATP5PO and ATP5MF) or (ATP5PD and ATP5MG and ATP5MGL and DMAC2L and NSF and ATP5F1A and ATP5F1B and ATP5F1C and ATP5F1D and ATP5F1E and ATP5PB and ATP5MC2 and ATP5ME and ATP5PF and ATP5PO and ATP5MF) or (ATP5PD and ATP5MG and ATP5MGL and DMAC2L and NSF and ATP5F1A and ATP5F1B and ATP5F1C and ATP5F1D and ATP5F1E and ATP5PB and ATP5MC2 and ATP5ME and ATP5PF and ATP5PO and ATP5MF) or (ATP5PD and ATP5MG and ATP5MGL and DMAC2L and NSF and ATP5F1A and ATP5F1B and ATP5F1C and ATP5F1D and ATP5F1E and ATP5PB and ATP5MC2 and ATP5ME and ATP5PF and ATP5PO and ATP5MF) or (ATP5PD and ATP5MG and ATP5MGL and DMAC2L and NSF and ATP5F1A and ATP5F1B and ATP5F1C and ATP5F1D and ATP5F1E and ATP5PB and ATP5MC2 and ATP5ME and ATP5PF and ATP5PO and ATP5MF) or (ATP5PD and ATP5MG and ATP5MGL and DMAC2L and NSF and ATP5F1A and ATP5F1B and ATP5F1C and ATP5F1D and ATP5F1E and ATP5PB and ATP5MC3 and ATP5ME and ATP5PF and ATP5PO and ATP5MF) or (ATP5PD and ATP5MG and ATP5MGL and DMAC2L and NSF and ATP5F1A and ATP5F1B and ATP5F1C and ATP5F1D and ATP5F1E and ATP5PB and ATP5MC3 and ATP5ME and ATP5PF and ATP5PO and ATP5MF) or (ATP5PD and ATP5MG and ATP5MGL and DMAC2L and NSF and ATP5F1A and ATP5F1B and ATP5F1C and ATP5F1D and ATP5F1E and ATP5PB and ATP5MC3 and ATP5ME and ATP5PF and ATP5PO and ATP5MF) or (ATP5PD and ATP5MG and ATP5MGL and DMAC2L and NSF and ATP5F1A and ATP5F1B and ATP5F1C and ATP5F1D and ATP5F1E and ATP5PB and ATP5MC3 and ATP5ME and ATP5PF and ATP5PO and ATP5MF) or (ATP5PD and ATP5MG and ATP5MGL and DMAC2L and NSF and ATP5F1A and ATP5F1B and ATP5F1C and ATP5F1D and ATP5F1E and ATP5PB and ATP5MC3 and ATP5ME and ATP5PF and ATP5PO and ATP5MF) or (ATP5PD and ATP5MG and ATP5MGL and DMAC2L and NSF and ATP5F1A and ATP5F1B and ATP5F1C and ATP5F1D and ATP5F1E and ATP5PB and ATP5MC3 and ATP5ME and ATP5PF and ATP5PO and ATP5MF) or (ATP5PD and ATP5MG and ATP5MGL and DMAC2L and NSF and ATP5F1A and ATP5F1B and ATP5F1C and ATP5F1D and ATP5F1E and ATP5PB and ATP5MC3 and ATP5ME and ATP5PF and ATP5PO and ATP5MF) or (ATP5PD and ATP5MG and ATP5MGL and DMAC2L and NSF and ATP5F1A and ATP5F1B and ATP5F1C and ATP5F1D and ATP5F1E and ATP5PB and ATP5MC3 and ATP5ME and ATP5PF and ATP5PO and ATP5MF) or (ATP5PD and ATP5MG and ATP5MGL and DMAC2L and NSF and ATP5F1A and ATP5F1B and ATP5F1C and ATP5F1D and ATP5F1E and ATP5PB and ATP5MC3 and ATP5ME and ATP5PF and ATP5PO and ATP5MF) or (ATP5PD and ATP5MG and ATP5MGL and DMAC2L and NSF and ATP5F1A and ATP5F1B and ATP5F1C and ATP5F1D and ATP5F1E and ATP5PB and ATP5MC3 and ATP5ME and ATP5PF and ATP5PO and ATP5MF) or (ATP5PD and ATP5MG and ATP5MGL and DMAC2L and NSF and ATP5F1A and ATP5F1B and ATP5F1C and ATP5F1D and ATP5F1E and ATP5PB and ATP5MC3 and ATP5ME and ATP5PF and ATP5PO and ATP5MF) or (ATP5PD and ATP5MG and ATP5MGL and DMAC2L and NSF and ATP5F1A and ATP5F1B and ATP5F1C and ATP5F1D and ATP5F1E and ATP5PB and ATP5MC3 and ATP5ME and ATP5PF and ATP5PO and ATP5MF) or (ATP5PD and ATP5MG and ATP5MGL and DMAC2L and NSF and ATP5F1A and ATP5F1B and ATP5F1C and ATP5F1D and ATP5F1E and ATP5PB and ATP5MC3 and ATP5ME and ATP5PF and ATP5PO and ATP5MF) or (ATP5PD and ATP5MG and ATP5MGL and DMAC2L and NSF and ATP5F1A and ATP5F1B and ATP5F1C and ATP5F1D and ATP5F1E and ATP5PB and ATP5MC3 and ATP5ME and ATP5PF and ATP5PO and ATP5MF) or (ATP5PD and ATP5MG and ATP5MGL and DMAC2L and NSF and ATP5F1A and ATP5F1B and ATP5F1C and ATP5F1D and ATP5F1E and ATP5PB and ATP5MC3 and ATP5ME and ATP5PF and ATP5PO and ATP5MF) or (ATP5PD and ATP5MG and ATP5MGL and DMAC2L and NSF and ATP5F1A and ATP5F1B and ATP5F1C and ATP5F1D and ATP5F1E and ATP5PB and ATP5MC3 and ATP5ME and ATP5PF and ATP5PO and ATP5MF) or (ATP5PD and ATP5MG and ATP5MGL and DMAC2L and NSF and ATP5F1A and ATP5F1B and ATP5F1C and ATP5F1D and ATP5F1E and ATP5PB and ATP5MC3 and ATP5ME and ATP5PF and ATP5PO and ATP5MF) or (ATP5PD and ATP5MG and ATP5MGL and DMAC2L and NSF and ATP5F1A and ATP5F1B and ATP5F1C and ATP5F1D and ATP5F1E and ATP5PB and ATP5MC3 and ATP5ME and ATP5PF and ATP5PO and ATP5MF) or (ATP5PD and ATP5MG and ATP5MGL and DMAC2L and NSF and ATP5F1A and ATP5F1B and ATP5F1C and ATP5F1D and ATP5F1E and ATP5PB and ATP5MC3 and ATP5ME and ATP5PF and ATP5PO and ATP5MF) or (ATP5PD and ATP5MG and ATP5MGL and DMAC2L and NSF and ATP5F1A and ATP5F1B and ATP5F1C and ATP5F1D and ATP5F1E and ATP5PB and ATP5MC3 and ATP5ME and ATP5PF and ATP5PO and ATP5MF) or (ATP5PD and ATP5MG and ATP5MGL and DMAC2L and NSF and ATP5F1A and ATP5F1B and ATP5F1C and ATP5F1D and ATP5F1E and ATP5PB and ATP5MC3 and ATP5ME and ATP5PF and ATP5PO and ATP5MF) or (ATP5PD and ATP5MG and ATP5MGL and DMAC2L and NSF and ATP5F1A and ATP5F1B and ATP5F1C and ATP5F1D and ATP5F1E and ATP5PB and ATP5MC3 and ATP5ME and ATP5PF and ATP5PO and ATP5MF) or (ATP5PD and ATP5MG and ATP5MGL and DMAC2L and NSF and ATP5F1A and ATP5F1B and ATP5F1C and ATP5F1D and ATP5F1E and ATP5PB and ATP5MC3 and ATP5ME and ATP5PF and ATP5PO and ATP5MF) or (ATP5PD and ATP5MG and ATP5MGL and DMAC2L and NSF and ATP5F1A and ATP5F1B and ATP5F1C and ATP5F1D and ATP5F1E and ATP5PB and ATP5MC3 and ATP5ME and ATP5PF and ATP5PO and ATP5MF) or (ATP5PD and ATP5MG and ATP5MGL and DMAC2L and NSF and ATP5F1A and ATP5F1B and ATP5F1C and ATP5F1D and ATP5F1E and ATP5PB and ATP5MC3 and ATP5ME and ATP5PF and ATP5PO and ATP5MF) or (ATP5PD and ATP5MG and ATP5MGL and DMAC2L and NSF and ATP5F1A and ATP5F1B and ATP5F1C and ATP5F1D and ATP5F1E and ATP5PB and ATP5MC3 and ATP5ME and ATP5PF and ATP5PO and ATP5MF) or (ATP5PD and ATP5MG and ATP5MGL and DMAC2L and NSF and ATP5F1A and ATP5F1B and ATP5F1C and ATP5F1D and ATP5F1E and ATP5PB and ATP5MC3 and ATP5ME and ATP5PF and ATP5PO and ATP5MF) or (ATP5PD and ATP5MG and ATP5MGL and DMAC2L and NSF and ATP5F1A and ATP5F1B and ATP5F1C and ATP5F1D and ATP5F1E and ATP5PB and ATP5MC3 and ATP5ME and ATP5PF and ATP5PO and ATP5MF) or (ATP5PD and ATP5MG and ATP5MGL and DMAC2L and NSF and ATP5F1A and ATP5F1B and ATP5F1C and ATP5F1D and ATP5F1E and ATP5PB and ATP5MC3 and ATP5ME and ATP5PF and ATP5PO and ATP5MF) or (ATP5PD and ATP5MG and ATP5MGL and DMAC2L and NSF and ATP5F1A and ATP5F1B and ATP5F1C and ATP5F1D and ATP5F1E and ATP5PB and ATP5MC3 and ATP5ME and ATP5PF and ATP5PO and ATP5MF) or (ATP5PD and ATP5MG and ATP5MGL and DMAC2L and NSF and ATP5F1A and ATP5F1B and ATP5F1C and ATP5F1D and ATP5F1E and ATP5PB and ATP5MC3 and ATP5ME and ATP5PF and ATP5PO and ATP5MF) or (ATP5PD and ATP5MG and ATP5MGL and DMAC2L and NSF and ATP5F1A and ATP5F1B and ATP5F1C and ATP5F1D and ATP5F1E and ATP5PB and ATP5MC3 and ATP5ME and ATP5PF and ATP5PO and ATP5MF) or (ATP5PD and ATP5MG and ATP5MGL and DMAC2L and NSF and ATP5F1A and ATP5F1B and ATP5F1C and ATP5F1D and ATP5F1E and ATP5PB and ATP5MC3 and ATP5ME and ATP5PF and ATP5PO and ATP5MF) or (ATP5PD and ATP5MG and ATP5MGL and DMAC2L and NSF and ATP5F1A and ATP5F1B and ATP5F1C and ATP5F1D and ATP5F1E and ATP5PB and ATP5MC3 and ATP5ME and ATP5PF and ATP5PO and ATP5MF) or (ATP5PD and ATP5MG and ATP5MGL and DMAC2L and NSF and ATP5F1A and ATP5F1B and ATP5F1C and ATP5F1D and ATP5F1E and ATP5PB and ATP5MC3 and ATP5ME and ATP5PF and ATP5PO and ATP5MF) or (ATP5PD and ATP5MG and ATP5MGL and DMAC2L and NSF and ATP5F1A and ATP5F1B and ATP5F1C and ATP5F1D and ATP5F1E and ATP5PB and ATP5MC3 and ATP5ME and ATP5PF and ATP5PO and ATP5MF) or (ATP5PD and ATP5MG and ATP5MGL and DMAC2L and NSF and ATP5F1A and ATP5F1B and ATP5F1C and ATP5F1D and ATP5F1E and ATP5PB and ATP5MC3 and ATP5ME and ATP5PF and ATP5PO and ATP5MF) or (ATP5PD and ATP5MG and ATP5MGL and DMAC2L and NSF and ATP5F1A and ATP5F1B and ATP5F1C and ATP5F1D and ATP5F1E and ATP5PB and ATP5MC3 and ATP5ME and ATP5PF and ATP5PO and ATP5MF) or (ATP5PD and ATP5MG and ATP5MGL and DMAC2L and NSF and ATP5F1A and ATP5F1B and ATP5F1C and ATP5F1D and ATP5F1E and ATP5PB and ATP5MC3 and ATP5ME and ATP5PF and ATP5PO and ATP5MF) or (ATP5PD and ATP5MG and ATP5MGL and DMAC2L and NSF and ATP5F1A and ATP5F1B and ATP5F1C and ATP5F1D and ATP5F1E and ATP5PB and ATP5MC3 and ATP5ME and ATP5PF and ATP5PO and ATP5MF) or (ATP5PD and ATP5MG and ATP5MGL and DMAC2L and NSF and ATP5F1A and ATP5F1B and ATP5F1C and ATP5F1D and ATP5F1E and ATP5PB and ATP5MC3 and ATP5ME and ATP5PF and ATP5PO and ATP5MF) or (ATP5PD and ATP5MG and ATP5MGL and DMAC2L and NSF and ATP5F1A and ATP5F1B and ATP5F1C and ATP5F1D and ATP5F1E and ATP5PB and ATP5MC3 and ATP5ME and ATP5PF and ATP5PO and ATP5MF) or (ATP5PD and ATP5MG and ATP5MGL and DMAC2L and NSF and ATP5F1A and ATP5F1B and ATP5F1C and ATP5F1D and ATP5F1E and ATP5PB and ATP5MC3 and ATP5ME and ATP5PF and ATP5PO and ATP5MF) or (ATP5PD and ATP5MG and ATP5MGL and DMAC2L and NSF and ATP5F1A and ATP5F1B and ATP5F1C and ATP5F1D and ATP5F1E and ATP5PB and ATP5MC3 and ATP5ME and ATP5PF and ATP5PO and ATP5MF) or (ATP5PD and ATP5MG and ATP5MGL and DMAC2L and NSF and ATP5F1A and ATP5F1B and ATP5F1C and ATP5F1D and ATP5F1E and ATP5PB and ATP5MC3 and ATP5ME and ATP5PF and ATP5PO and ATP5MF) or (ATP5PD and ATP5MG and ATP5MGL and DMAC2L and NSF and ATP5F1A and ATP5F1B and ATP5F1C and ATP5F1D and ATP5F1E and ATP5PB and ATP5MC1 and ATP5ME and ATP5PF and ATP5PO and ATP5MF) or (ATP5PD and ATP5MG and ATP5MGL and DMAC2L and NSF and ATP5F1A and ATP5F1B and ATP5F1C and ATP5F1D and ATP5F1E and ATP5PB and ATP5MC1 and ATP5ME and ATP5PF and ATP5PO and ATP5MF) or (ATP5PD and ATP5MG and ATP5MGL and DMAC2L and NSF and ATP5F1A and ATP5F1B and ATP5F1C and ATP5F1D and ATP5F1E and ATP5PB and ATP5MC1 and ATP5ME and ATP5PF and ATP5PO and ATP5MF) or (ATP5PD and ATP5MG and ATP5MGL and DMAC2L and NSF and ATP5F1A and ATP5F1B and ATP5F1C and ATP5F1D and ATP5F1E and ATP5PB and ATP5MC1 and ATP5ME and ATP5PF and ATP5PO and ATP5MF) or (ATP5PD and ATP5MG and ATP5MGL and DMAC2L and NSF and ATP5F1A and ATP5F1B and ATP5F1C and ATP5F1D and ATP5F1E and ATP5PB and ATP5MC1 and ATP5ME and ATP5PF and ATP5PO and ATP5MF) or (ATP5PD and ATP5MG and ATP5MGL and DMAC2L and NSF and ATP5F1A and ATP5F1B and ATP5F1C and ATP5F1D and ATP5F1E and ATP5PB and ATP5MC1 and ATP5ME and ATP5PF and ATP5PO and ATP5MF) or (ATP5PD and ATP5MG and ATP5MGL and DMAC2L and NSF and ATP5F1A and ATP5F1B and ATP5F1C and ATP5F1D and ATP5F1E and ATP5PB and ATP5MC1 and ATP5ME and ATP5PF and ATP5PO and ATP5MF) or (ATP5PD and ATP5MG and ATP5MGL and DMAC2L and NSF and ATP5F1A and ATP5F1B and ATP5F1C and ATP5F1D and ATP5F1E and ATP5PB and ATP5MC1 and ATP5ME and ATP5PF and ATP5PO and ATP5MF) or (ATP5PD and ATP5MG and ATP5MGL and DMAC2L and NSF and ATP5F1A and ATP5F1B and ATP5F1C and ATP5F1D and ATP5F1E and ATP5PB and ATP5MC1 and ATP5ME and ATP5PF and ATP5PO and ATP5MF) or (ATP5PD and ATP5MG and ATP5MGL and DMAC2L and NSF and ATP5F1A and ATP5F1B and ATP5F1C and ATP5F1D and ATP5F1E and ATP5PB and ATP5MC1 and ATP5ME and ATP5PF and ATP5PO and ATP5MF) or (ATP5PD and ATP5MG and ATP5MGL and DMAC2L and NSF and ATP5F1A and ATP5F1B and ATP5F1C and ATP5F1D and ATP5F1E and ATP5PB and ATP5MC1 and ATP5ME and ATP5PF and ATP5PO and ATP5MF) or (ATP5PD and ATP5MG and ATP5MGL and DMAC2L and NSF and ATP5F1A and ATP5F1B and ATP5F1C and ATP5F1D and ATP5F1E and ATP5PB and ATP5MC1 and ATP5ME and ATP5PF and ATP5PO and ATP5MF) or (ATP5PD and ATP5MG and ATP5MGL and DMAC2L and NSF and ATP5F1A and ATP5F1B and ATP5F1C and ATP5F1D and ATP5F1E and ATP5PB and ATP5MC1 and ATP5ME and ATP5PF and ATP5PO and ATP5MF) or (ATP5PD and ATP5MG and ATP5MGL and DMAC2L and NSF and ATP5F1A and ATP5F1B and ATP5F1C and ATP5F1D and ATP5F1E and ATP5PB and ATP5MC1 and ATP5ME and ATP5PF and ATP5PO and ATP5MF) or (ATP5PD and ATP5MG and ATP5MGL and DMAC2L and NSF and ATP5F1A and ATP5F1B and ATP5F1C and ATP5F1D and ATP5F1E and ATP5PB and ATP5MC1 and ATP5ME and ATP5PF and ATP5PO and ATP5MF) or (ATP5PD and ATP5MG and ATP5MGL and DMAC2L and NSF and ATP5F1A and ATP5F1B and ATP5F1C and ATP5F1D and ATP5F1E and ATP5PB and ATP5MC1 and ATP5ME and ATP5PF and ATP5PO and ATP5MF) or (ATP5PD and ATP5MG and ATP5MGL and DMAC2L and NSF and ATP5F1A and ATP5F1B and ATP5F1C and ATP5F1D and ATP5F1E and ATP5PB and ATP5MC1 and ATP5ME and ATP5PF and ATP5PO and ATP5MF) or (ATP5PD and ATP5MG and ATP5MGL and DMAC2L and NSF and ATP5F1A and ATP5F1B and ATP5F1C and ATP5F1D and ATP5F1E and ATP5PB and ATP5MC1 and ATP5ME and ATP5PF and ATP5PO and ATP5MF) or (ATP5PD and ATP5MG and ATP5MGL and DMAC2L and NSF and ATP5F1A and ATP5F1B and ATP5F1C and ATP5F1D and ATP5F1E and ATP5PB and ATP5MC1 and ATP5ME and ATP5PF and ATP5PO and ATP5MF) or (ATP5PD and ATP5MG and ATP5MGL and DMAC2L and NSF and ATP5F1A and ATP5F1B and ATP5F1C and ATP5F1D and ATP5F1E and ATP5PB and ATP5MC1 and ATP5ME and ATP5PF and ATP5PO and ATP5MF) or (ATP5PD and ATP5MG and ATP5MGL and DMAC2L and NSF and ATP5F1A and ATP5F1B and ATP5F1C and ATP5F1D and ATP5F1E and ATP5PB and ATP5MC1 and ATP5ME and ATP5PF and ATP5PO and ATP5MF) or (ATP5PD and ATP5MG and ATP5MGL and DMAC2L and NSF and ATP5F1A and ATP5F1B and ATP5F1C and ATP5F1D and ATP5F1E and ATP5PB and ATP5MC1 and ATP5ME and ATP5PF and ATP5PO and ATP5MF) or (ATP5PD and ATP5MG and ATP5MGL and DMAC2L and NSF and ATP5F1A and ATP5F1B and ATP5F1C and ATP5F1D and ATP5F1E and ATP5PB and ATP5MC1 and ATP5ME and ATP5PF and ATP5PO and ATP5MF) or (ATP5PD and ATP5MG and ATP5MGL and DMAC2L and NSF and ATP5F1A and ATP5F1B and ATP5F1C and ATP5F1D and ATP5F1E and ATP5PB and ATP5MC1 and ATP5ME and ATP5PF and ATP5PO and ATP5MF) or (ATP5PD and ATP5MG and ATP5MGL and DMAC2L and NSF and ATP5F1A and ATP5F1B and ATP5F1C and ATP5F1D and ATP5F1E and ATP5PB and ATP5MC1 and ATP5ME and ATP5PF and ATP5PO and ATP5MF) or (ATP5PD and ATP5MG and ATP5MGL and DMAC2L and NSF and ATP5F1A and ATP5F1B and ATP5F1C and ATP5F1D and ATP5F1E and ATP5PB and ATP5MC1 and ATP5ME and ATP5PF and ATP5PO and ATP5MF) or (ATP5PD and ATP5MG and ATP5MGL and DMAC2L and NSF and ATP5F1A and ATP5F1B and ATP5F1C and ATP5F1D and ATP5F1E and ATP5PB and ATP5MC1 and ATP5ME and ATP5PF and ATP5PO and ATP5MF) or (ATP5PD and ATP5MG and ATP5MGL and DMAC2L and NSF and ATP5F1A and ATP5F1B and ATP5F1C and ATP5F1D and ATP5F1E and ATP5PB and ATP5MC1 and ATP5ME and ATP5PF and ATP5PO and ATP5MF) or (ATP5PD and ATP5MG and ATP5MGL and DMAC2L and NSF and ATP5F1A and ATP5F1B and ATP5F1C and ATP5F1D and ATP5F1E and ATP5PB and ATP5MC1 and ATP5ME and ATP5PF and ATP5PO and ATP5MF) or (ATP5PD and ATP5MG and ATP5MGL and DMAC2L and NSF and ATP5F1A and ATP5F1B and ATP5F1C and ATP5F1D and ATP5F1E and ATP5PB and ATP5MC1 and ATP5ME and ATP5PF and ATP5PO and ATP5MF) or (ATP5PD and ATP5MG and ATP5MGL and DMAC2L and NSF and ATP5F1A and ATP5F1B and ATP5F1C and ATP5F1D and ATP5F1E and ATP5PB and ATP5MC2 and ATP5ME and ATP5PF and ATP5PO and ATP5MF) or (ATP5PD and ATP5MG and ATP5MGL and DMAC2L and NSF and ATP5F1A and ATP5F1B and ATP5F1C and ATP5F1D and ATP5F1E and ATP5PB and ATP5MC2 and ATP5ME and ATP5PF and ATP5PO and ATP5MF) or (ATP5PD and ATP5MG and ATP5MGL and DMAC2L and NSF and ATP5F1A and ATP5F1B and ATP5F1C and ATP5F1D and ATP5F1E and ATP5PB and ATP5MC2 and ATP5ME and ATP5PF and ATP5PO and ATP5MF) or (ATP5PD and ATP5MG and ATP5MGL and DMAC2L and NSF and ATP5F1A and ATP5F1B and ATP5F1C and ATP5F1D and ATP5F1E and ATP5PB and ATP5MC2 and ATP5ME and ATP5PF and ATP5PO and ATP5MF) or (ATP5PD and ATP5MG and ATP5MGL and DMAC2L and NSF and ATP5F1A and ATP5F1B and ATP5F1C and ATP5F1D and ATP5F1E and ATP5PB and ATP5MC2 and ATP5ME and ATP5PF and ATP5PO and ATP5MF) or (ATP5PD and ATP5MG and ATP5MGL and DMAC2L and NSF and ATP5F1A and ATP5F1B and ATP5F1C and ATP5F1D and ATP5F1E and ATP5PB and ATP5MC2 and ATP5ME and ATP5PF and ATP5PO and ATP5MF) or (ATP5PD and ATP5MG and ATP5MGL

Subsystem: Oxidative Phosphorylation